# Cardiolipin Biosynthesis CL(18:1(9Z)/18:0/20:4(5Z,8Z,11Z,14Z)/18:2(9Z,12Z)) (SMP0652647)

Organism: Rattus norvegicus
Category: Metabolite Pathway / Metabolic
Propagated by homology from SMP0214520

## Summary
Cardiolipin (CL) is an important component of the inner mitochondrial membrane where it constitutes about 20% of the total lipid composition. It is essential for the optimal function of numerous enzymes that are involved in mitochondrial energy metabolism (Wikipedia). Cardiolipin biosynthesis occurs mainly in the mitochondria, but there also exists an alternative synthesis route for CDP-diacylglycerol that takes place in the endoplasmic reticulum. This second route may supplement this pathway. All membrane-localized enzymes are coloured dark green in the image. First, dihydroxyacetone phosphate (or glycerone phosphate) from glycolysis is used by the cytosolic enzyme glycerol-3-phosphate dehydrogenase [NAD(+)] to synthesize sn-glycerol 3-phosphate. Second, the mitochondrial outer membrane enzyme glycerol-3-phosphate acyltransferase esterifies an acyl-group to the sn-1 position of sn-glycerol 3-phosphate to form 1-acyl-sn-glycerol 3-phosphate (lysophosphatidic acid or LPA). Third, the enzyme 1-acyl-sn-glycerol-3-phosphate acyltransferase converts LPA into phosphatidic acid (PA or 1,2-diacyl-sn-glycerol 3-phosphate) by esterifying an acyl-group to the sn-2 position of the glycerol backbone. PA is then transferred to the inner mitochondrial membrane to continue cardiolipin synthesis. Fourth, magnesium-dependent phosphatidate cytidylyltransferase catalyzes the conversion of PA into CDP-diacylglycerol. Fifth, CDP-diacylglycerol--glycerol-3-phosphate 3-phosphatidyltransferase synthesizes phosphatidylglycerophosphate (PGP). Sixth, phosphatidylglycerophosphatase and protein-tyrosine phosphatase dephosphorylates PGP to form phosphatidylglycerol (PG). Last, cardiolipin synthase catalyzes the synthesis of cardiolipin by transferring a phosphatidyl group from a second CDP-diacylglycerol to PG. It requires a divalent metal cation cofactor.

## References
PMID 15057822, PMID 22673903, PMID 15489334, PMID 15632090